The Consensus Genome-Scale Metabolic Model of Yeast (cltorrealba/DC_dFBA_Zenteno): Glycerophospholipid metabolism (part 1 of 4)
Organism: Saccharomyces cerevisiae S288C
472 reactions and 32 genes.

1. ethanolamine kinase, EC 2.7.1.32, 2.7.1.82
   ATP + ethanolamine → ADP + H+ + O-phosphoethanolamine  (cytoplasm)
   Genes: EKI1 [YDR147W] or CKI1 [YLR133W]
   Evidence: PMID 9506987

2. phosphoethanolamine cytidyltransferase, EC 2.7.7.14
   CTP + H+ + O-phosphoethanolamine → CDP-ethanolamine + diphosphate  (cytoplasm)
   Genes: ECT1 [YGR007W]

3. glycerol-3-phosphate dehydrogenase (NAD), EC 1.1.1.8
   dihydroxyacetone phosphate + H+ + NADH → glycerol 3-phosphate + NAD  (cytoplasm)
   Genes: GPD1 [YDL022W] or GPD2 [YOL059W]
   Evidence: PMID 8196651

4. glycerophosphodiester phosphodiesterase (glycerophosphocholine), EC 3.1.4.46
   H2O + sn-glycero-3-phosphocholine → choline + glycerol 3-phosphate + H+  (cytoplasm)
   Genes: GDE1 [YPL110C]
   Evidence: PMID 16141200

5. choline kinase, EC 2.7.1.32
   ATP + choline → ADP + choline phosphate + H+  (cytoplasm)
   Genes: CKI1 [YLR133W]
   Evidence: PMID 10329685

6. choline phosphate cytididyltransferase, EC 2.7.7.15
   choline phosphate + CTP + H+ → CDP-choline + diphosphate  (cytoplasm)
   Genes: PCT1 [YGR202C]

7. acyl dhap reductase (16:0), ER membrane, EC 1.1.1.101
   H+ + NADPH + acylglycerone phosphate (16:0) → NADP(+) + 1-acyl-sn-glycerol 3-phosphate (16:0)  (endoplasmic reticulum membrane)
   Genes: AYR1 [YIL124W]
   Evidence: PMID 22345606

8. acyl dhap reductase (16:1), ER membrane, EC 1.1.1.101
   H+ + NADPH + acylglycerone phosphate (16:1) → NADP(+) + 1-acyl-sn-glycerol 3-phosphate (16:1)  (endoplasmic reticulum membrane)
   Genes: AYR1 [YIL124W]
   Evidence: PMID 22345606

9. acyl dhap reductase (18:0), ER membrane, EC 1.1.1.101
   H+ + NADPH + acylglycerone phosphate (18:0) → NADP(+) + 1-acyl-sn-glycerol 3-phosphate (18:0)  (endoplasmic reticulum membrane)
   Genes: AYR1 [YIL124W]
   Evidence: PMID 22345606

10. acyl dhap reductase (18:1), ER membrane, EC 1.1.1.101
   H+ + NADPH + acylglycerone phosphate (18:1) → NADP(+) + 1-acyl-sn-glycerol 3-phosphate (18:1)  (endoplasmic reticulum membrane)
   Genes: AYR1 [YIL124W]
   Evidence: PMID 22345606

11. acyl dhap reductase (16:0), lipid particle, EC 1.1.1.101
   H+ + acylglycerone phosphate (16:0) + NADPH → 1-acyl-sn-glycerol 3-phosphate (16:0) + NADP(+)  (lipid particle)
   Genes: AYR1 [YIL124W]
   Evidence: PMID 22345606

12. acyl dhap reductase (16:1), lipid particle, EC 1.1.1.101
   H+ + acylglycerone phosphate (16:1) + NADPH → 1-acyl-sn-glycerol 3-phosphate (16:1) + NADP(+)  (lipid particle)
   Genes: AYR1 [YIL124W]
   Evidence: PMID 22345606

13. acyl dhap reductase (18:0), lipid particle, EC 1.1.1.101
   H+ + acylglycerone phosphate (18:0) + NADPH → 1-acyl-sn-glycerol 3-phosphate (18:0) + NADP(+)  (lipid particle)
   Genes: AYR1 [YIL124W]
   Evidence: PMID 22345606

14. acyl dhap reductase (18:1), lipid particle, EC 1.1.1.101
   H+ + acylglycerone phosphate (18:1) + NADPH → 1-acyl-sn-glycerol 3-phosphate (18:1) + NADP(+)  (lipid particle)
   Genes: AYR1 [YIL124W]
   Evidence: PMID 22345606

15. CDP-diacylglycerol synthase (1-16:0, 2-16:1), mitochondrial membrane, EC 2.7.7.41
   phosphatidate (1-16:0, 2-16:1) + CTP + H+ ⇌ diphosphate + CDP-diacylglycerol (1-16:0, 2-16:1)  (mitochondrial membrane)
   Genes: CDS1 [YBR029C]
   Evidence: PMID 22345606

16. phosphatidylglycerolphosphate synthase (1-16:0, 2-16:1), mitochondrial membrane, EC 2.7.8.5
   CDP-diacylglycerol (1-16:0, 2-16:1) + glycerol 3-phosphate → CMP + 3-(3-sn-phosphatidyl)-sn-glycerol 1-phosphate (1-16:0, 2-16:1)  (mitochondrial membrane)
   Genes: PGS1 [YCL004W]
   Evidence: PMID 22345606
   Note: model.S(1588,1228) curated (PR #222)

17. PGP phosphatase (1-16:0, 2-16:1), mitochondrial membrane, EC 3.1.3.27
   3-(3-sn-phosphatidyl)-sn-glycerol 1-phosphate (1-16:0, 2-16:1) + H2O → 2 H+ + phosphatidylglycerol (1-16:0, 2-16:1) + phosphate  (mitochondrial membrane)
   Genes: GEP4 [YHR100C]
   Evidence: PMID 22345606
   Note: model.S(1588,1234) curated (PR #222)

18. CL synthase (1-16:0, 2-16:1, 3-16:0, 4-16:1), mitochondrial membrane, EC 2.7.8.41
   CDP-diacylglycerol (1-16:0, 2-16:1) + phosphatidylglycerol (1-16:0, 2-16:1) → 2 H+ + CMP + cardiolipin (1-16:0, 2-16:1, 3-16:0, 4-16:1)  (mitochondrial membrane)
   Genes: CRD1 [YDL142C]
   Evidence: PMID 22345606
   Note: model.S(1588,1240) curated (PR #222)

19. CL (1-16:0, 2-16:1, 3-16:0, 4-16:1) phospholipase (1-position), mitochondrial membrane, EC 3.5.1.-
   H2O + cardiolipin (1-16:0, 2-16:1, 3-16:0, 4-16:1) → H+ + monolysocardiolipin (2-16:1, 3-16:0, 4-16:1) + palmitate  (mitochondrial membrane)
   Genes: CLD1 [YGR110W]
   Evidence: PMID 22345606

20. MLCL (2-16:1, 3-16:0, 4-16:1):PC (1-16:0, 2-16:1) acyltransferase, mitochondrial membrane, EC 2.3.1.23
   monolysocardiolipin (2-16:1, 3-16:0, 4-16:1) + phosphatidylcholine (1-16:0, 2-16:1) ⇌ cardiolipin (1-16:1, 2-16:1, 3-16:0, 4-16:1) + 1-acylglycerophosphocholine (16:0)  (mitochondrial membrane)
   Genes: TAZ1 [YPR140W]
   Evidence: PMID 22345606

21. CL (1-16:1, 2-16:1, 3-16:0, 4-16:1) phospholipase (3-position), mitochondrial membrane, EC 3.5.1.-
   H2O + cardiolipin (1-16:1, 2-16:1, 3-16:0, 4-16:1) → H+ + palmitate + monolysocardiolipin (1-16:1, 2-16:1, 4-16:1)  (mitochondrial membrane)
   Genes: CLD1 [YGR110W]
   Evidence: PMID 22345606

22. MLCL (1-16:1, 2-16:1, 4-16:1):PC (1-16:0, 2-16:1) acyltransferase, mitochondrial membrane, EC 2.3.1.23
   monolysocardiolipin (1-16:1, 2-16:1, 4-16:1) + phosphatidylcholine (1-16:0, 2-16:1) ⇌ cardiolipin (1-16:1, 2-16:1, 3-16:1, 4-16:1) + 1-acylglycerophosphocholine (16:0)  (mitochondrial membrane)
   Genes: TAZ1 [YPR140W]
   Evidence: PMID 22345606

23. MLCL (2-16:1, 3-16:1, 4-16:1):PC (1-16:0, 2-16:1) acyltransferase, mitochondrial membrane, EC 2.3.1.23
   monolysocardiolipin (2-16:1, 3-16:1, 4-16:1) + phosphatidylcholine (1-16:0, 2-16:1) ⇌ cardiolipin (1-16:1, 2-16:1, 3-16:1, 4-16:1) + 1-acylglycerophosphocholine (16:0)  (mitochondrial membrane)
   Genes: TAZ1 [YPR140W]
   Evidence: PMID 22345606

24. MLCL (2-16:1, 3-16:1, 4-16:1):PC (1-16:1, 2-16:1) acyltransferase, mitochondrial membrane, EC 2.3.1.23
   monolysocardiolipin (2-16:1, 3-16:1, 4-16:1) + phosphatidylcholine (1-16:1, 2-16:1) ⇌ cardiolipin (1-16:1, 2-16:1, 3-16:1, 4-16:1) + 1-acylglycerophosphocholine (16:1)  (mitochondrial membrane)
   Genes: TAZ1 [YPR140W]
   Evidence: PMID 22345606

25. MLCL (2-16:1, 3-16:1, 4-16:1):PC (1-18:0, 2-16:1) acyltransferase, mitochondrial membrane, EC 2.3.1.23
   monolysocardiolipin (2-16:1, 3-16:1, 4-16:1) + phosphatidylcholine (1-18:0, 2-16:1) ⇌ cardiolipin (1-16:1, 2-16:1, 3-16:1, 4-16:1) + 1-acylglycerophosphocholine (18:0)  (mitochondrial membrane)
   Genes: TAZ1 [YPR140W]
   Evidence: PMID 22345606

26. MLCL (2-16:1, 3-16:1, 4-16:1):PC (1-18:1, 2-16:1) acyltransferase, mitochondrial membrane, EC 2.3.1.23
   monolysocardiolipin (2-16:1, 3-16:1, 4-16:1) + phosphatidylcholine (1-18:1, 2-16:1) ⇌ cardiolipin (1-16:1, 2-16:1, 3-16:1, 4-16:1) + 1-acylglycerophosphocholine (18:1)  (mitochondrial membrane)
   Genes: TAZ1 [YPR140W]
   Evidence: PMID 22345606

27. MLCL (1-16:1, 2-16:1, 4-16:1):PC (1-16:1, 2-16:1) acyltransferase, mitochondrial membrane, EC 2.3.1.23
   monolysocardiolipin (1-16:1, 2-16:1, 4-16:1) + phosphatidylcholine (1-16:1, 2-16:1) ⇌ cardiolipin (1-16:1, 2-16:1, 3-16:1, 4-16:1) + 1-acylglycerophosphocholine (16:1)  (mitochondrial membrane)
   Genes: TAZ1 [YPR140W]
   Evidence: PMID 22345606

28. MLCL (1-16:1, 2-16:1, 4-16:1):PC (1-18:0, 2-16:1) acyltransferase, mitochondrial membrane, EC 2.3.1.23
   monolysocardiolipin (1-16:1, 2-16:1, 4-16:1) + phosphatidylcholine (1-18:0, 2-16:1) ⇌ cardiolipin (1-16:1, 2-16:1, 3-16:1, 4-16:1) + 1-acylglycerophosphocholine (18:0)  (mitochondrial membrane)
   Genes: TAZ1 [YPR140W]
   Evidence: PMID 22345606

29. MLCL (1-16:1, 2-16:1, 4-16:1):PC (1-18:1, 2-16:1) acyltransferase, mitochondrial membrane, EC 2.3.1.23
   monolysocardiolipin (1-16:1, 2-16:1, 4-16:1) + phosphatidylcholine (1-18:1, 2-16:1) ⇌ cardiolipin (1-16:1, 2-16:1, 3-16:1, 4-16:1) + 1-acylglycerophosphocholine (18:1)  (mitochondrial membrane)
   Genes: TAZ1 [YPR140W]
   Evidence: PMID 22345606

30. MLCL (2-16:1, 3-16:0, 4-16:1):PC (1-18:1, 2-16:1) acyltransferase, mitochondrial membrane, EC 2.3.1.23
   monolysocardiolipin (2-16:1, 3-16:0, 4-16:1) + phosphatidylcholine (1-18:1, 2-16:1) ⇌ cardiolipin (1-16:1, 2-16:1, 3-16:0, 4-16:1) + 1-acylglycerophosphocholine (18:1)  (mitochondrial membrane)
   Genes: TAZ1 [YPR140W]
   Evidence: PMID 22345606

31. MLCL (2-16:1, 3-16:0, 4-16:1):PC (1-16:1, 2-16:1) acyltransferase, mitochondrial membrane, EC 2.3.1.23
   monolysocardiolipin (2-16:1, 3-16:0, 4-16:1) + phosphatidylcholine (1-16:1, 2-16:1) ⇌ cardiolipin (1-16:1, 2-16:1, 3-16:0, 4-16:1) + 1-acylglycerophosphocholine (16:1)  (mitochondrial membrane)
   Genes: TAZ1 [YPR140W]
   Evidence: PMID 22345606

32. MLCL (2-16:1, 3-16:0, 4-16:1):PC (1-18:0, 2-16:1) acyltransferase, mitochondrial membrane, EC 2.3.1.23
   monolysocardiolipin (2-16:1, 3-16:0, 4-16:1) + phosphatidylcholine (1-18:0, 2-16:1) ⇌ cardiolipin (1-16:1, 2-16:1, 3-16:0, 4-16:1) + 1-acylglycerophosphocholine (18:0)  (mitochondrial membrane)
   Genes: TAZ1 [YPR140W]
   Evidence: PMID 22345606

33. MLCL (2-16:1, 3-16:0, 4-16:1):PC (1-18:0, 2-18:1) acyltransferase, mitochondrial membrane, EC 2.3.1.23
   monolysocardiolipin (2-16:1, 3-16:0, 4-16:1) + phosphatidylcholine (1-18:0, 2-18:1) ⇌ cardiolipin (1-18:1, 2-16:1, 3-16:0, 4-16:1) + 1-acylglycerophosphocholine (18:0)  (mitochondrial membrane)
   Genes: TAZ1 [YPR140W]
   Evidence: PMID 22345606

34. CL (1-18:1, 2-16:1, 3-16:0, 4-16:1) phospholipase (3-position), mitochondrial membrane, EC 3.5.1.-
   H2O + cardiolipin (1-18:1, 2-16:1, 3-16:0, 4-16:1) → H+ + palmitate + monolysocardiolipin (1-18:1, 2-16:1, 4-16:1)  (mitochondrial membrane)
   Genes: CLD1 [YGR110W]
   Evidence: PMID 22345606

35. MLCL (1-18:1, 2-16:1, 4-16:1):PC (1-16:0, 2-16:1) acyltransferase, mitochondrial membrane, EC 2.3.1.23
   monolysocardiolipin (1-18:1, 2-16:1, 4-16:1) + phosphatidylcholine (1-16:0, 2-16:1) ⇌ cardiolipin (1-18:1, 2-16:1, 3-16:1, 4-16:1) + 1-acylglycerophosphocholine (16:0)  (mitochondrial membrane)
   Genes: TAZ1 [YPR140W]
   Evidence: PMID 22345606

36. MLCL (2-16:1, 3-16:1, 4-16:1):PC (1-16:0, 2-18:1) acyltransferase, mitochondrial membrane, EC 2.3.1.23
   monolysocardiolipin (2-16:1, 3-16:1, 4-16:1) + phosphatidylcholine (1-16:0, 2-18:1) ⇌ cardiolipin (1-18:1, 2-16:1, 3-16:1, 4-16:1) + 1-acylglycerophosphocholine (16:0)  (mitochondrial membrane)
   Genes: TAZ1 [YPR140W]
   Evidence: PMID 22345606

37. MLCL (2-16:1, 3-16:1, 4-16:1):PC (1-16:1, 2-18:1) acyltransferase, mitochondrial membrane, EC 2.3.1.23
   monolysocardiolipin (2-16:1, 3-16:1, 4-16:1) + phosphatidylcholine (1-16:1, 2-18:1) ⇌ cardiolipin (1-18:1, 2-16:1, 3-16:1, 4-16:1) + 1-acylglycerophosphocholine (16:1)  (mitochondrial membrane)
   Genes: TAZ1 [YPR140W]
   Evidence: PMID 22345606

38. MLCL (2-16:1, 3-16:1, 4-16:1):PC (1-18:0, 2-18:1) acyltransferase, mitochondrial membrane, EC 2.3.1.23
   monolysocardiolipin (2-16:1, 3-16:1, 4-16:1) + phosphatidylcholine (1-18:0, 2-18:1) ⇌ cardiolipin (1-18:1, 2-16:1, 3-16:1, 4-16:1) + 1-acylglycerophosphocholine (18:0)  (mitochondrial membrane)
   Genes: TAZ1 [YPR140W]
   Evidence: PMID 22345606

39. MLCL (2-16:1, 3-16:1, 4-16:1):PC (1-18:1, 2-18:1) acyltransferase, mitochondrial membrane, EC 2.3.1.23
   monolysocardiolipin (2-16:1, 3-16:1, 4-16:1) + phosphatidylcholine (1-18:1, 2-18:1) ⇌ cardiolipin (1-18:1, 2-16:1, 3-16:1, 4-16:1) + 1-acylglycerophosphocholine (18:1)  (mitochondrial membrane)
   Genes: TAZ1 [YPR140W]
   Evidence: PMID 22345606

40. MLCL (1-18:1, 2-16:1, 4-16:1):PC (1-16:1, 2-16:1) acyltransferase, mitochondrial membrane, EC 2.3.1.23
   monolysocardiolipin (1-18:1, 2-16:1, 4-16:1) + phosphatidylcholine (1-16:1, 2-16:1) ⇌ cardiolipin (1-18:1, 2-16:1, 3-16:1, 4-16:1) + 1-acylglycerophosphocholine (16:1)  (mitochondrial membrane)
   Genes: TAZ1 [YPR140W]
   Evidence: PMID 22345606

41. MLCL (1-18:1, 2-16:1, 4-16:1):PC (1-18:0, 2-16:1) acyltransferase, mitochondrial membrane, EC 2.3.1.23
   monolysocardiolipin (1-18:1, 2-16:1, 4-16:1) + phosphatidylcholine (1-18:0, 2-16:1) ⇌ cardiolipin (1-18:1, 2-16:1, 3-16:1, 4-16:1) + 1-acylglycerophosphocholine (18:0)  (mitochondrial membrane)
   Genes: TAZ1 [YPR140W]
   Evidence: PMID 22345606

42. MLCL (1-18:1, 2-16:1, 4-16:1):PC (1-18:1, 2-16:1) acyltransferase, mitochondrial membrane, EC 2.3.1.23
   monolysocardiolipin (1-18:1, 2-16:1, 4-16:1) + phosphatidylcholine (1-18:1, 2-16:1) ⇌ cardiolipin (1-18:1, 2-16:1, 3-16:1, 4-16:1) + 1-acylglycerophosphocholine (18:1)  (mitochondrial membrane)
   Genes: TAZ1 [YPR140W]
   Evidence: PMID 22345606

43. MLCL (2-16:1, 3-16:0, 4-16:1):PC (1-18:1, 2-18:1) acyltransferase, mitochondrial membrane, EC 2.3.1.23
   monolysocardiolipin (2-16:1, 3-16:0, 4-16:1) + phosphatidylcholine (1-18:1, 2-18:1) ⇌ cardiolipin (1-18:1, 2-16:1, 3-16:0, 4-16:1) + 1-acylglycerophosphocholine (18:1)  (mitochondrial membrane)
   Genes: TAZ1 [YPR140W]
   Evidence: PMID 22345606

44. MLCL (2-16:1, 3-16:0, 4-16:1):PC (1-16:0, 2-18:1) acyltransferase, mitochondrial membrane, EC 2.3.1.23
   monolysocardiolipin (2-16:1, 3-16:0, 4-16:1) + phosphatidylcholine (1-16:0, 2-18:1) ⇌ cardiolipin (1-18:1, 2-16:1, 3-16:0, 4-16:1) + 1-acylglycerophosphocholine (16:0)  (mitochondrial membrane)
   Genes: TAZ1 [YPR140W]
   Evidence: PMID 22345606

45. MLCL (2-16:1, 3-16:0, 4-16:1):PC (1-16:1, 2-18:1) acyltransferase, mitochondrial membrane, EC 2.3.1.23
   monolysocardiolipin (2-16:1, 3-16:0, 4-16:1) + phosphatidylcholine (1-16:1, 2-18:1) ⇌ cardiolipin (1-18:1, 2-16:1, 3-16:0, 4-16:1) + 1-acylglycerophosphocholine (16:1)  (mitochondrial membrane)
   Genes: TAZ1 [YPR140W]
   Evidence: PMID 22345606

46. MLCL (2-16:1, 3-18:0, 4-16:1):PC (1-16:1, 2-16:1) acyltransferase, mitochondrial membrane, EC 2.3.1.23
   monolysocardiolipin (2-16:1, 3-18:0, 4-16:1) + phosphatidylcholine (1-16:1, 2-16:1) ⇌ cardiolipin (1-16:1, 2-16:1, 3-18:0, 4-16:1) + 1-acylglycerophosphocholine (16:1)  (mitochondrial membrane)
   Genes: TAZ1 [YPR140W]
   Evidence: PMID 22345606

47. CL (1-16:1, 2-16:1, 3-18:0, 4-16:1) phospholipase (3-position), mitochondrial membrane, EC 3.5.1.-
   H2O + cardiolipin (1-16:1, 2-16:1, 3-18:0, 4-16:1) → H+ + stearate + monolysocardiolipin (1-16:1, 2-16:1, 4-16:1)  (mitochondrial membrane)
   Genes: CLD1 [YGR110W]
   Evidence: PMID 22345606

48. MLCL (1-16:1, 2-16:1, 4-16:1):PC (1-16:0, 2-18:1) acyltransferase, mitochondrial membrane, EC 2.3.1.23
   monolysocardiolipin (1-16:1, 2-16:1, 4-16:1) + phosphatidylcholine (1-16:0, 2-18:1) ⇌ cardiolipin (1-16:1, 2-16:1, 3-18:1, 4-16:1) + 1-acylglycerophosphocholine (16:0)  (mitochondrial membrane)
   Genes: TAZ1 [YPR140W]
   Evidence: PMID 22345606

49. MLCL (2-16:1, 3-18:1, 4-16:1):PC (1-16:0, 2-16:1) acyltransferase, mitochondrial membrane, EC 2.3.1.23
   monolysocardiolipin (2-16:1, 3-18:1, 4-16:1) + phosphatidylcholine (1-16:0, 2-16:1) ⇌ cardiolipin (1-16:1, 2-16:1, 3-18:1, 4-16:1) + 1-acylglycerophosphocholine (16:0)  (mitochondrial membrane)
   Genes: TAZ1 [YPR140W]
   Evidence: PMID 22345606

50. MLCL (2-16:1, 3-18:1, 4-16:1):PC (1-16:1, 2-16:1) acyltransferase, mitochondrial membrane, EC 2.3.1.23
   monolysocardiolipin (2-16:1, 3-18:1, 4-16:1) + phosphatidylcholine (1-16:1, 2-16:1) ⇌ cardiolipin (1-16:1, 2-16:1, 3-18:1, 4-16:1) + 1-acylglycerophosphocholine (16:1)  (mitochondrial membrane)
   Genes: TAZ1 [YPR140W]
   Evidence: PMID 22345606

51. MLCL (2-16:1, 3-18:1, 4-16:1):PC (1-18:0, 2-16:1) acyltransferase, mitochondrial membrane, EC 2.3.1.23
   monolysocardiolipin (2-16:1, 3-18:1, 4-16:1) + phosphatidylcholine (1-18:0, 2-16:1) ⇌ cardiolipin (1-16:1, 2-16:1, 3-18:1, 4-16:1) + 1-acylglycerophosphocholine (18:0)  (mitochondrial membrane)
   Genes: TAZ1 [YPR140W]
   Evidence: PMID 22345606

52. MLCL (2-16:1, 3-18:1, 4-16:1):PC (1-18:1, 2-16:1) acyltransferase, mitochondrial membrane, EC 2.3.1.23
   monolysocardiolipin (2-16:1, 3-18:1, 4-16:1) + phosphatidylcholine (1-18:1, 2-16:1) ⇌ cardiolipin (1-16:1, 2-16:1, 3-18:1, 4-16:1) + 1-acylglycerophosphocholine (18:1)  (mitochondrial membrane)
   Genes: TAZ1 [YPR140W]
   Evidence: PMID 22345606

53. MLCL (1-16:1, 2-16:1, 4-16:1):PC (1-16:1, 2-18:1) acyltransferase, mitochondrial membrane, EC 2.3.1.23
   monolysocardiolipin (1-16:1, 2-16:1, 4-16:1) + phosphatidylcholine (1-16:1, 2-18:1) ⇌ cardiolipin (1-16:1, 2-16:1, 3-18:1, 4-16:1) + 1-acylglycerophosphocholine (16:1)  (mitochondrial membrane)
   Genes: TAZ1 [YPR140W]
   Evidence: PMID 22345606

54. MLCL (1-16:1, 2-16:1, 4-16:1):PC (1-18:0, 2-18:1) acyltransferase, mitochondrial membrane, EC 2.3.1.23
   monolysocardiolipin (1-16:1, 2-16:1, 4-16:1) + phosphatidylcholine (1-18:0, 2-18:1) ⇌ cardiolipin (1-16:1, 2-16:1, 3-18:1, 4-16:1) + 1-acylglycerophosphocholine (18:0)  (mitochondrial membrane)
   Genes: TAZ1 [YPR140W]
   Evidence: PMID 22345606

55. MLCL (1-16:1, 2-16:1, 4-16:1):PC (1-18:1, 2-18:1) acyltransferase, mitochondrial membrane, EC 2.3.1.23
   monolysocardiolipin (1-16:1, 2-16:1, 4-16:1) + phosphatidylcholine (1-18:1, 2-18:1) ⇌ cardiolipin (1-16:1, 2-16:1, 3-18:1, 4-16:1) + 1-acylglycerophosphocholine (18:1)  (mitochondrial membrane)
   Genes: TAZ1 [YPR140W]
   Evidence: PMID 22345606

56. MLCL (2-16:1, 3-18:0, 4-16:1):PC (1-18:1, 2-16:1) acyltransferase, mitochondrial membrane, EC 2.3.1.23
   monolysocardiolipin (2-16:1, 3-18:0, 4-16:1) + phosphatidylcholine (1-18:1, 2-16:1) ⇌ cardiolipin (1-16:1, 2-16:1, 3-18:0, 4-16:1) + 1-acylglycerophosphocholine (18:1)  (mitochondrial membrane)
   Genes: TAZ1 [YPR140W]
   Evidence: PMID 22345606

57. MLCL (2-16:1, 3-18:0, 4-16:1):PC (1-16:0, 2-16:1) acyltransferase, mitochondrial membrane, EC 2.3.1.23
   monolysocardiolipin (2-16:1, 3-18:0, 4-16:1) + phosphatidylcholine (1-16:0, 2-16:1) ⇌ cardiolipin (1-16:1, 2-16:1, 3-18:0, 4-16:1) + 1-acylglycerophosphocholine (16:0)  (mitochondrial membrane)
   Genes: TAZ1 [YPR140W]
   Evidence: PMID 22345606

58. MLCL (2-16:1, 3-18:0, 4-16:1):PC (1-18:0, 2-16:1) acyltransferase, mitochondrial membrane, EC 2.3.1.23
   monolysocardiolipin (2-16:1, 3-18:0, 4-16:1) + phosphatidylcholine (1-18:0, 2-16:1) ⇌ cardiolipin (1-16:1, 2-16:1, 3-18:0, 4-16:1) + 1-acylglycerophosphocholine (18:0)  (mitochondrial membrane)
   Genes: TAZ1 [YPR140W]
   Evidence: PMID 22345606

59. MLCL (2-16:1, 3-18:0, 4-16:1):PC (1-18:0, 2-18:1) acyltransferase, mitochondrial membrane, EC 2.3.1.23
   monolysocardiolipin (2-16:1, 3-18:0, 4-16:1) + phosphatidylcholine (1-18:0, 2-18:1) ⇌ cardiolipin (1-18:1, 2-16:1, 3-18:0, 4-16:1) + 1-acylglycerophosphocholine (18:0)  (mitochondrial membrane)
   Genes: TAZ1 [YPR140W]
   Evidence: PMID 22345606

60. CL (1-18:1, 2-16:1, 3-18:0, 4-16:1) phospholipase (3-position), mitochondrial membrane, EC 3.5.1.-
   H2O + cardiolipin (1-18:1, 2-16:1, 3-18:0, 4-16:1) → H+ + stearate + monolysocardiolipin (1-18:1, 2-16:1, 4-16:1)  (mitochondrial membrane)
   Genes: CLD1 [YGR110W]
   Evidence: PMID 22345606

61. MLCL (1-18:1, 2-16:1, 4-16:1):PC (1-16:0, 2-18:1) acyltransferase, mitochondrial membrane, EC 2.3.1.23
   monolysocardiolipin (1-18:1, 2-16:1, 4-16:1) + phosphatidylcholine (1-16:0, 2-18:1) ⇌ cardiolipin (1-18:1, 2-16:1, 3-18:1, 4-16:1) + 1-acylglycerophosphocholine (16:0)  (mitochondrial membrane)
   Genes: TAZ1 [YPR140W]
   Evidence: PMID 22345606

62. MLCL (2-16:1, 3-18:1, 4-16:1):PC (1-16:0, 2-18:1) acyltransferase, mitochondrial membrane, EC 2.3.1.23
   monolysocardiolipin (2-16:1, 3-18:1, 4-16:1) + phosphatidylcholine (1-16:0, 2-18:1) ⇌ cardiolipin (1-18:1, 2-16:1, 3-18:1, 4-16:1) + 1-acylglycerophosphocholine (16:0)  (mitochondrial membrane)
   Genes: TAZ1 [YPR140W]
   Evidence: PMID 22345606

63. MLCL (2-16:1, 3-18:1, 4-16:1):PC (1-16:1, 2-18:1) acyltransferase, mitochondrial membrane, EC 2.3.1.23
   monolysocardiolipin (2-16:1, 3-18:1, 4-16:1) + phosphatidylcholine (1-16:1, 2-18:1) ⇌ cardiolipin (1-18:1, 2-16:1, 3-18:1, 4-16:1) + 1-acylglycerophosphocholine (16:1)  (mitochondrial membrane)
   Genes: TAZ1 [YPR140W]
   Evidence: PMID 22345606

64. MLCL (2-16:1, 3-18:1, 4-16:1):PC (1-18:0, 2-18:1) acyltransferase, mitochondrial membrane, EC 2.3.1.23
   monolysocardiolipin (2-16:1, 3-18:1, 4-16:1) + phosphatidylcholine (1-18:0, 2-18:1) ⇌ cardiolipin (1-18:1, 2-16:1, 3-18:1, 4-16:1) + 1-acylglycerophosphocholine (18:0)  (mitochondrial membrane)
   Genes: TAZ1 [YPR140W]
   Evidence: PMID 22345606

65. MLCL (2-16:1, 3-18:1, 4-16:1):PC (1-18:1, 2-18:1) acyltransferase, mitochondrial membrane, EC 2.3.1.23
   monolysocardiolipin (2-16:1, 3-18:1, 4-16:1) + phosphatidylcholine (1-18:1, 2-18:1) ⇌ cardiolipin (1-18:1, 2-16:1, 3-18:1, 4-16:1) + 1-acylglycerophosphocholine (18:1)  (mitochondrial membrane)
   Genes: TAZ1 [YPR140W]
   Evidence: PMID 22345606

66. MLCL (1-18:1, 2-16:1, 4-16:1):PC (1-16:1, 2-18:1) acyltransferase, mitochondrial membrane, EC 2.3.1.23
   monolysocardiolipin (1-18:1, 2-16:1, 4-16:1) + phosphatidylcholine (1-16:1, 2-18:1) ⇌ cardiolipin (1-18:1, 2-16:1, 3-18:1, 4-16:1) + 1-acylglycerophosphocholine (16:1)  (mitochondrial membrane)
   Genes: TAZ1 [YPR140W]
   Evidence: PMID 22345606

67. MLCL (1-18:1, 2-16:1, 4-16:1):PC (1-18:0, 2-18:1) acyltransferase, mitochondrial membrane, EC 2.3.1.23
   monolysocardiolipin (1-18:1, 2-16:1, 4-16:1) + phosphatidylcholine (1-18:0, 2-18:1) ⇌ cardiolipin (1-18:1, 2-16:1, 3-18:1, 4-16:1) + 1-acylglycerophosphocholine (18:0)  (mitochondrial membrane)
   Genes: TAZ1 [YPR140W]
   Evidence: PMID 22345606

68. MLCL (1-18:1, 2-16:1, 4-16:1):PC (1-18:1, 2-18:1) acyltransferase, mitochondrial membrane, EC 2.3.1.23
   monolysocardiolipin (1-18:1, 2-16:1, 4-16:1) + phosphatidylcholine (1-18:1, 2-18:1) ⇌ cardiolipin (1-18:1, 2-16:1, 3-18:1, 4-16:1) + 1-acylglycerophosphocholine (18:1)  (mitochondrial membrane)
   Genes: TAZ1 [YPR140W]
   Evidence: PMID 22345606

69. MLCL (2-16:1, 3-18:0, 4-16:1):PC (1-18:1, 2-18:1) acyltransferase, mitochondrial membrane, EC 2.3.1.23
   monolysocardiolipin (2-16:1, 3-18:0, 4-16:1) + phosphatidylcholine (1-18:1, 2-18:1) ⇌ cardiolipin (1-18:1, 2-16:1, 3-18:0, 4-16:1) + 1-acylglycerophosphocholine (18:1)  (mitochondrial membrane)
   Genes: TAZ1 [YPR140W]
   Evidence: PMID 22345606

70. MLCL (2-16:1, 3-18:0, 4-16:1):PC (1-16:0, 2-18:1) acyltransferase, mitochondrial membrane, EC 2.3.1.23
   monolysocardiolipin (2-16:1, 3-18:0, 4-16:1) + phosphatidylcholine (1-16:0, 2-18:1) ⇌ cardiolipin (1-18:1, 2-16:1, 3-18:0, 4-16:1) + 1-acylglycerophosphocholine (16:0)  (mitochondrial membrane)
   Genes: TAZ1 [YPR140W]
   Evidence: PMID 22345606

71. MLCL (2-16:1, 3-18:0, 4-16:1):PC (1-16:1, 2-18:1) acyltransferase, mitochondrial membrane, EC 2.3.1.23
   monolysocardiolipin (2-16:1, 3-18:0, 4-16:1) + phosphatidylcholine (1-16:1, 2-18:1) ⇌ cardiolipin (1-18:1, 2-16:1, 3-18:0, 4-16:1) + 1-acylglycerophosphocholine (16:1)  (mitochondrial membrane)
   Genes: TAZ1 [YPR140W]
   Evidence: PMID 22345606

72. MLCL (2-16:1, 3-16:0, 4-18:1):PC (1-16:1, 2-16:1) acyltransferase, mitochondrial membrane, EC 2.3.1.23
   monolysocardiolipin (2-16:1, 3-16:0, 4-18:1) + phosphatidylcholine (1-16:1, 2-16:1) ⇌ cardiolipin (1-16:1, 2-16:1, 3-16:0, 4-18:1) + 1-acylglycerophosphocholine (16:1)  (mitochondrial membrane)
   Genes: TAZ1 [YPR140W]
   Evidence: PMID 22345606

73. CL (1-16:1, 2-16:1, 3-16:0, 4-18:1) phospholipase (3-position), mitochondrial membrane, EC 3.5.1.-
   H2O + cardiolipin (1-16:1, 2-16:1, 3-16:0, 4-18:1) → H+ + palmitate + monolysocardiolipin (1-16:1, 2-16:1, 4-18:1)  (mitochondrial membrane)
   Genes: CLD1 [YGR110W]
   Evidence: PMID 22345606

74. MLCL (1-16:1, 2-16:1, 4-18:1):PC (1-16:0, 2-16:1) acyltransferase, mitochondrial membrane, EC 2.3.1.23
   monolysocardiolipin (1-16:1, 2-16:1, 4-18:1) + phosphatidylcholine (1-16:0, 2-16:1) ⇌ cardiolipin (1-16:1, 2-16:1, 3-16:1, 4-18:1) + 1-acylglycerophosphocholine (16:0)  (mitochondrial membrane)
   Genes: TAZ1 [YPR140W]
   Evidence: PMID 22345606

75. MLCL (2-16:1, 3-16:1, 4-18:1):PC (1-16:0, 2-16:1) acyltransferase, mitochondrial membrane, EC 2.3.1.23
   monolysocardiolipin (2-16:1, 3-16:1, 4-18:1) + phosphatidylcholine (1-16:0, 2-16:1) ⇌ cardiolipin (1-16:1, 2-16:1, 3-16:1, 4-18:1) + 1-acylglycerophosphocholine (16:0)  (mitochondrial membrane)
   Genes: TAZ1 [YPR140W]
   Evidence: PMID 22345606

76. MLCL (2-16:1, 3-16:1, 4-18:1):PC (1-16:1, 2-16:1) acyltransferase, mitochondrial membrane, EC 2.3.1.23
   monolysocardiolipin (2-16:1, 3-16:1, 4-18:1) + phosphatidylcholine (1-16:1, 2-16:1) ⇌ cardiolipin (1-16:1, 2-16:1, 3-16:1, 4-18:1) + 1-acylglycerophosphocholine (16:1)  (mitochondrial membrane)
   Genes: TAZ1 [YPR140W]
   Evidence: PMID 22345606

77. MLCL (2-16:1, 3-16:1, 4-18:1):PC (1-18:0, 2-16:1) acyltransferase, mitochondrial membrane, EC 2.3.1.23
   monolysocardiolipin (2-16:1, 3-16:1, 4-18:1) + phosphatidylcholine (1-18:0, 2-16:1) ⇌ cardiolipin (1-16:1, 2-16:1, 3-16:1, 4-18:1) + 1-acylglycerophosphocholine (18:0)  (mitochondrial membrane)
   Genes: TAZ1 [YPR140W]
   Evidence: PMID 22345606

78. MLCL (2-16:1, 3-16:1, 4-18:1):PC (1-18:1, 2-16:1) acyltransferase, mitochondrial membrane, EC 2.3.1.23
   monolysocardiolipin (2-16:1, 3-16:1, 4-18:1) + phosphatidylcholine (1-18:1, 2-16:1) ⇌ cardiolipin (1-16:1, 2-16:1, 3-16:1, 4-18:1) + 1-acylglycerophosphocholine (18:1)  (mitochondrial membrane)
   Genes: TAZ1 [YPR140W]
   Evidence: PMID 22345606

79. MLCL (1-16:1, 2-16:1, 4-18:1):PC (1-16:1, 2-16:1) acyltransferase, mitochondrial membrane, EC 2.3.1.23
   monolysocardiolipin (1-16:1, 2-16:1, 4-18:1) + phosphatidylcholine (1-16:1, 2-16:1) ⇌ cardiolipin (1-16:1, 2-16:1, 3-16:1, 4-18:1) + 1-acylglycerophosphocholine (16:1)  (mitochondrial membrane)
   Genes: TAZ1 [YPR140W]
   Evidence: PMID 22345606

80. MLCL (1-16:1, 2-16:1, 4-18:1):PC (1-18:0, 2-16:1) acyltransferase, mitochondrial membrane, EC 2.3.1.23
   monolysocardiolipin (1-16:1, 2-16:1, 4-18:1) + phosphatidylcholine (1-18:0, 2-16:1) ⇌ cardiolipin (1-16:1, 2-16:1, 3-16:1, 4-18:1) + 1-acylglycerophosphocholine (18:0)  (mitochondrial membrane)
   Genes: TAZ1 [YPR140W]
   Evidence: PMID 22345606

81. MLCL (1-16:1, 2-16:1, 4-18:1):PC (1-18:1, 2-16:1) acyltransferase, mitochondrial membrane, EC 2.3.1.23
   monolysocardiolipin (1-16:1, 2-16:1, 4-18:1) + phosphatidylcholine (1-18:1, 2-16:1) ⇌ cardiolipin (1-16:1, 2-16:1, 3-16:1, 4-18:1) + 1-acylglycerophosphocholine (18:1)  (mitochondrial membrane)
   Genes: TAZ1 [YPR140W]
   Evidence: PMID 22345606

82. MLCL (2-16:1, 3-16:0, 4-18:1):PC (1-18:1, 2-16:1) acyltransferase, mitochondrial membrane, EC 2.3.1.23
   monolysocardiolipin (2-16:1, 3-16:0, 4-18:1) + phosphatidylcholine (1-18:1, 2-16:1) ⇌ cardiolipin (1-16:1, 2-16:1, 3-16:0, 4-18:1) + 1-acylglycerophosphocholine (18:1)  (mitochondrial membrane)
   Genes: TAZ1 [YPR140W]
   Evidence: PMID 22345606

83. MLCL (2-16:1, 3-16:0, 4-18:1):PC (1-16:0, 2-16:1) acyltransferase, mitochondrial membrane, EC 2.3.1.23
   monolysocardiolipin (2-16:1, 3-16:0, 4-18:1) + phosphatidylcholine (1-16:0, 2-16:1) ⇌ cardiolipin (1-16:1, 2-16:1, 3-16:0, 4-18:1) + 1-acylglycerophosphocholine (16:0)  (mitochondrial membrane)
   Genes: TAZ1 [YPR140W]
   Evidence: PMID 22345606

84. MLCL (2-16:1, 3-16:0, 4-18:1):PC (1-18:0, 2-16:1) acyltransferase, mitochondrial membrane, EC 2.3.1.23
   monolysocardiolipin (2-16:1, 3-16:0, 4-18:1) + phosphatidylcholine (1-18:0, 2-16:1) ⇌ cardiolipin (1-16:1, 2-16:1, 3-16:0, 4-18:1) + 1-acylglycerophosphocholine (18:0)  (mitochondrial membrane)
   Genes: TAZ1 [YPR140W]
   Evidence: PMID 22345606

85. MLCL (2-16:1, 3-16:0, 4-18:1):PC (1-18:0, 2-18:1) acyltransferase, mitochondrial membrane, EC 2.3.1.23
   monolysocardiolipin (2-16:1, 3-16:0, 4-18:1) + phosphatidylcholine (1-18:0, 2-18:1) ⇌ cardiolipin (1-18:1, 2-16:1, 3-16:0, 4-18:1) + 1-acylglycerophosphocholine (18:0)  (mitochondrial membrane)
   Genes: TAZ1 [YPR140W]
   Evidence: PMID 22345606

86. CL (1-18:1, 2-16:1, 3-16:0, 4-18:1) phospholipase (3-position), mitochondrial membrane, EC 3.5.1.-
   H2O + cardiolipin (1-18:1, 2-16:1, 3-16:0, 4-18:1) → H+ + palmitate + monolysocardiolipin (1-18:1, 2-16:1, 4-18:1)  (mitochondrial membrane)
   Genes: CLD1 [YGR110W]
   Evidence: PMID 22345606

87. MLCL (1-18:1, 2-16:1, 4-18:1):PC (1-16:0, 2-16:1) acyltransferase, mitochondrial membrane, EC 2.3.1.23
   monolysocardiolipin (1-18:1, 2-16:1, 4-18:1) + phosphatidylcholine (1-16:0, 2-16:1) ⇌ cardiolipin (1-18:1, 2-16:1, 3-16:1, 4-18:1) + 1-acylglycerophosphocholine (16:0)  (mitochondrial membrane)
   Genes: TAZ1 [YPR140W]
   Evidence: PMID 22345606

88. MLCL (2-16:1, 3-16:1, 4-18:1):PC (1-16:0, 2-18:1) acyltransferase, mitochondrial membrane, EC 2.3.1.23
   monolysocardiolipin (2-16:1, 3-16:1, 4-18:1) + phosphatidylcholine (1-16:0, 2-18:1) ⇌ cardiolipin (1-18:1, 2-16:1, 3-16:1, 4-18:1) + 1-acylglycerophosphocholine (16:0)  (mitochondrial membrane)
   Genes: TAZ1 [YPR140W]
   Evidence: PMID 22345606

89. MLCL (2-16:1, 3-16:1, 4-18:1):PC (1-16:1, 2-18:1) acyltransferase, mitochondrial membrane, EC 2.3.1.23
   monolysocardiolipin (2-16:1, 3-16:1, 4-18:1) + phosphatidylcholine (1-16:1, 2-18:1) ⇌ cardiolipin (1-18:1, 2-16:1, 3-16:1, 4-18:1) + 1-acylglycerophosphocholine (16:1)  (mitochondrial membrane)
   Genes: TAZ1 [YPR140W]
   Evidence: PMID 22345606

90. MLCL (2-16:1, 3-16:1, 4-18:1):PC (1-18:0, 2-18:1) acyltransferase, mitochondrial membrane, EC 2.3.1.23
   monolysocardiolipin (2-16:1, 3-16:1, 4-18:1) + phosphatidylcholine (1-18:0, 2-18:1) ⇌ cardiolipin (1-18:1, 2-16:1, 3-16:1, 4-18:1) + 1-acylglycerophosphocholine (18:0)  (mitochondrial membrane)
   Genes: TAZ1 [YPR140W]
   Evidence: PMID 22345606

91. MLCL (2-16:1, 3-16:1, 4-18:1):PC (1-18:1, 2-18:1) acyltransferase, mitochondrial membrane, EC 2.3.1.23
   monolysocardiolipin (2-16:1, 3-16:1, 4-18:1) + phosphatidylcholine (1-18:1, 2-18:1) ⇌ cardiolipin (1-18:1, 2-16:1, 3-16:1, 4-18:1) + 1-acylglycerophosphocholine (18:1)  (mitochondrial membrane)
   Genes: TAZ1 [YPR140W]
   Evidence: PMID 22345606

92. MLCL (1-18:1, 2-16:1, 4-18:1):PC (1-16:1, 2-16:1) acyltransferase, mitochondrial membrane, EC 2.3.1.23
   monolysocardiolipin (1-18:1, 2-16:1, 4-18:1) + phosphatidylcholine (1-16:1, 2-16:1) ⇌ cardiolipin (1-18:1, 2-16:1, 3-16:1, 4-18:1) + 1-acylglycerophosphocholine (16:1)  (mitochondrial membrane)
   Genes: TAZ1 [YPR140W]
   Evidence: PMID 22345606

93. MLCL (1-18:1, 2-16:1, 4-18:1):PC (1-18:0, 2-16:1) acyltransferase, mitochondrial membrane, EC 2.3.1.23
   monolysocardiolipin (1-18:1, 2-16:1, 4-18:1) + phosphatidylcholine (1-18:0, 2-16:1) ⇌ cardiolipin (1-18:1, 2-16:1, 3-16:1, 4-18:1) + 1-acylglycerophosphocholine (18:0)  (mitochondrial membrane)
   Genes: TAZ1 [YPR140W]
   Evidence: PMID 22345606

94. MLCL (1-18:1, 2-16:1, 4-18:1):PC (1-18:1, 2-16:1) acyltransferase, mitochondrial membrane, EC 2.3.1.23
   monolysocardiolipin (1-18:1, 2-16:1, 4-18:1) + phosphatidylcholine (1-18:1, 2-16:1) ⇌ cardiolipin (1-18:1, 2-16:1, 3-16:1, 4-18:1) + 1-acylglycerophosphocholine (18:1)  (mitochondrial membrane)
   Genes: TAZ1 [YPR140W]
   Evidence: PMID 22345606

95. MLCL (2-16:1, 3-16:0, 4-18:1):PC (1-18:1, 2-18:1) acyltransferase, mitochondrial membrane, EC 2.3.1.23
   monolysocardiolipin (2-16:1, 3-16:0, 4-18:1) + phosphatidylcholine (1-18:1, 2-18:1) ⇌ cardiolipin (1-18:1, 2-16:1, 3-16:0, 4-18:1) + 1-acylglycerophosphocholine (18:1)  (mitochondrial membrane)
   Genes: TAZ1 [YPR140W]
   Evidence: PMID 22345606

96. MLCL (2-16:1, 3-16:0, 4-18:1):PC (1-16:0, 2-18:1) acyltransferase, mitochondrial membrane, EC 2.3.1.23
   monolysocardiolipin (2-16:1, 3-16:0, 4-18:1) + phosphatidylcholine (1-16:0, 2-18:1) ⇌ cardiolipin (1-18:1, 2-16:1, 3-16:0, 4-18:1) + 1-acylglycerophosphocholine (16:0)  (mitochondrial membrane)
   Genes: TAZ1 [YPR140W]
   Evidence: PMID 22345606

97. MLCL (2-16:1, 3-16:0, 4-18:1):PC (1-16:1, 2-18:1) acyltransferase, mitochondrial membrane, EC 2.3.1.23
   monolysocardiolipin (2-16:1, 3-16:0, 4-18:1) + phosphatidylcholine (1-16:1, 2-18:1) ⇌ cardiolipin (1-18:1, 2-16:1, 3-16:0, 4-18:1) + 1-acylglycerophosphocholine (16:1)  (mitochondrial membrane)
   Genes: TAZ1 [YPR140W]
   Evidence: PMID 22345606

98. MLCL (2-18:1, 3-16:0, 4-16:1):PC (1-16:1, 2-16:1) acyltransferase, mitochondrial membrane, EC 2.3.1.23
   monolysocardiolipin (2-18:1, 3-16:0, 4-16:1) + phosphatidylcholine (1-16:1, 2-16:1) ⇌ cardiolipin (1-16:1, 2-18:1, 3-16:0, 4-16:1) + 1-acylglycerophosphocholine (16:1)  (mitochondrial membrane)
   Genes: TAZ1 [YPR140W]
   Evidence: PMID 22345606

99. CL (1-16:1, 2-18:1, 3-16:0, 4-16:1) phospholipase (3-position), mitochondrial membrane, EC 3.5.1.-
   H2O + cardiolipin (1-16:1, 2-18:1, 3-16:0, 4-16:1) → H+ + palmitate + monolysocardiolipin (1-16:1, 2-18:1, 4-16:1)  (mitochondrial membrane)
   Genes: CLD1 [YGR110W]
   Evidence: PMID 22345606

100. MLCL (1-16:1, 2-18:1, 4-16:1):PC (1-16:0, 2-16:1) acyltransferase, mitochondrial membrane, EC 2.3.1.23
   monolysocardiolipin (1-16:1, 2-18:1, 4-16:1) + phosphatidylcholine (1-16:0, 2-16:1) ⇌ cardiolipin (1-16:1, 2-18:1, 3-16:1, 4-16:1) + 1-acylglycerophosphocholine (16:0)  (mitochondrial membrane)
   Genes: TAZ1 [YPR140W]
   Evidence: PMID 22345606

101. MLCL (2-18:1, 3-16:1, 4-16:1):PC (1-16:0, 2-16:1) acyltransferase, mitochondrial membrane, EC 2.3.1.23
   monolysocardiolipin (2-18:1, 3-16:1, 4-16:1) + phosphatidylcholine (1-16:0, 2-16:1) ⇌ cardiolipin (1-16:1, 2-18:1, 3-16:1, 4-16:1) + 1-acylglycerophosphocholine (16:0)  (mitochondrial membrane)
   Genes: TAZ1 [YPR140W]
   Evidence: PMID 22345606

102. MLCL (2-18:1, 3-16:1, 4-16:1):PC (1-16:1, 2-16:1) acyltransferase, mitochondrial membrane, EC 2.3.1.23
   monolysocardiolipin (2-18:1, 3-16:1, 4-16:1) + phosphatidylcholine (1-16:1, 2-16:1) ⇌ cardiolipin (1-16:1, 2-18:1, 3-16:1, 4-16:1) + 1-acylglycerophosphocholine (16:1)  (mitochondrial membrane)
   Genes: TAZ1 [YPR140W]
   Evidence: PMID 22345606

103. MLCL (2-18:1, 3-16:1, 4-16:1):PC (1-18:0, 2-16:1) acyltransferase, mitochondrial membrane, EC 2.3.1.23
   monolysocardiolipin (2-18:1, 3-16:1, 4-16:1) + phosphatidylcholine (1-18:0, 2-16:1) ⇌ cardiolipin (1-16:1, 2-18:1, 3-16:1, 4-16:1) + 1-acylglycerophosphocholine (18:0)  (mitochondrial membrane)
   Genes: TAZ1 [YPR140W]
   Evidence: PMID 22345606

104. MLCL (2-18:1, 3-16:1, 4-16:1):PC (1-18:1, 2-16:1) acyltransferase, mitochondrial membrane, EC 2.3.1.23
   monolysocardiolipin (2-18:1, 3-16:1, 4-16:1) + phosphatidylcholine (1-18:1, 2-16:1) ⇌ cardiolipin (1-16:1, 2-18:1, 3-16:1, 4-16:1) + 1-acylglycerophosphocholine (18:1)  (mitochondrial membrane)
   Genes: TAZ1 [YPR140W]
   Evidence: PMID 22345606

105. MLCL (1-16:1, 2-18:1, 4-16:1):PC (1-16:1, 2-16:1) acyltransferase, mitochondrial membrane, EC 2.3.1.23
   monolysocardiolipin (1-16:1, 2-18:1, 4-16:1) + phosphatidylcholine (1-16:1, 2-16:1) ⇌ cardiolipin (1-16:1, 2-18:1, 3-16:1, 4-16:1) + 1-acylglycerophosphocholine (16:1)  (mitochondrial membrane)
   Genes: TAZ1 [YPR140W]
   Evidence: PMID 22345606

106. MLCL (1-16:1, 2-18:1, 4-16:1):PC (1-18:0, 2-16:1) acyltransferase, mitochondrial membrane, EC 2.3.1.23
   monolysocardiolipin (1-16:1, 2-18:1, 4-16:1) + phosphatidylcholine (1-18:0, 2-16:1) ⇌ cardiolipin (1-16:1, 2-18:1, 3-16:1, 4-16:1) + 1-acylglycerophosphocholine (18:0)  (mitochondrial membrane)
   Genes: TAZ1 [YPR140W]
   Evidence: PMID 22345606

107. MLCL (1-16:1, 2-18:1, 4-16:1):PC (1-18:1, 2-16:1) acyltransferase, mitochondrial membrane, EC 2.3.1.23
   monolysocardiolipin (1-16:1, 2-18:1, 4-16:1) + phosphatidylcholine (1-18:1, 2-16:1) ⇌ cardiolipin (1-16:1, 2-18:1, 3-16:1, 4-16:1) + 1-acylglycerophosphocholine (18:1)  (mitochondrial membrane)
   Genes: TAZ1 [YPR140W]
   Evidence: PMID 22345606

108. MLCL (2-18:1, 3-16:0, 4-16:1):PC (1-18:1, 2-16:1) acyltransferase, mitochondrial membrane, EC 2.3.1.23
   monolysocardiolipin (2-18:1, 3-16:0, 4-16:1) + phosphatidylcholine (1-18:1, 2-16:1) ⇌ cardiolipin (1-16:1, 2-18:1, 3-16:0, 4-16:1) + 1-acylglycerophosphocholine (18:1)  (mitochondrial membrane)
   Genes: TAZ1 [YPR140W]
   Evidence: PMID 22345606

109. MLCL (2-18:1, 3-16:0, 4-16:1):PC (1-16:0, 2-16:1) acyltransferase, mitochondrial membrane, EC 2.3.1.23
   monolysocardiolipin (2-18:1, 3-16:0, 4-16:1) + phosphatidylcholine (1-16:0, 2-16:1) ⇌ cardiolipin (1-16:1, 2-18:1, 3-16:0, 4-16:1) + 1-acylglycerophosphocholine (16:0)  (mitochondrial membrane)
   Genes: TAZ1 [YPR140W]
   Evidence: PMID 22345606

110. MLCL (2-18:1, 3-16:0, 4-16:1):PC (1-18:0, 2-16:1) acyltransferase, mitochondrial membrane, EC 2.3.1.23
   monolysocardiolipin (2-18:1, 3-16:0, 4-16:1) + phosphatidylcholine (1-18:0, 2-16:1) ⇌ cardiolipin (1-16:1, 2-18:1, 3-16:0, 4-16:1) + 1-acylglycerophosphocholine (18:0)  (mitochondrial membrane)
   Genes: TAZ1 [YPR140W]
   Evidence: PMID 22345606

111. MLCL (2-18:1, 3-16:0, 4-16:1):PC (1-18:0, 2-18:1) acyltransferase, mitochondrial membrane, EC 2.3.1.23
   monolysocardiolipin (2-18:1, 3-16:0, 4-16:1) + phosphatidylcholine (1-18:0, 2-18:1) ⇌ 1-acylglycerophosphocholine (18:0) + cardiolipin (1-18:1, 2-18:1, 3-16:0, 4-16:1)  (mitochondrial membrane)
   Genes: TAZ1 [YPR140W]
   Evidence: PMID 22345606

112. MLCL (2-18:1, 3-16:1, 4-16:1):PC (1-18:0, 2-18:1) acyltransferase, mitochondrial membrane, EC 2.3.1.23
   monolysocardiolipin (2-18:1, 3-16:1, 4-16:1) + phosphatidylcholine (1-18:0, 2-18:1) ⇌ 1-acylglycerophosphocholine (18:0) + cardiolipin (1-18:1, 2-18:1, 3-16:1, 4-16:1)  (mitochondrial membrane)
   Genes: TAZ1 [YPR140W]
   Evidence: PMID 22345606